blankName (saracardoso/Metabolic_Models): Glycosphingolipid biosynthesis-globo series
Organism: Homo sapiens
10 reactions and 13 genes.

- globotriaosylceramide + UDP-N-acetyl-D-galactosamine → globoside + H+ + UDP in the lysosome. MAR00806 (EC 2.4.1.79), encoded by B3GALNT1. Closed in the default model.
- LacCer pool + UDP-galactose → globotriaosylceramide + H+ + UDP in the cytosol. MAR00801 (EC 2.4.1.228), encoded by A4GALT. Closed in the default model.
- globotriaosylceramide + H2O → galactose + LacCer pool in the cytosol. MAR00803 (EC 3.2.1.22), encoded by GLA.
- globotriaosylceramide + UDP-N-acetyl-D-galactosamine → globoside + H+ + UDP in the cytosol. MAR00805 (EC 2.4.1.79), encoded by B3GALNT1. Closed in the default model.
- globoside + H2O → globotriaosylceramide + N-acetylgalactosamine in the cytosol. MAR00807 (EC 3.2.1.52), encoded by HEXB or HEXD or HEXA.
- globoside + UDP-galactose → galactosylgloboside + H+ + UDP in the cytosol. MAR00809 (EC 2.4.1.-), encoded by B3GALT5. Closed in the default model.
- CMP-N-acetylneuraminate + galactosylgloboside → CMP + monosialylgalactosylgloboside in the cytosol. MAR00812 (EC 2.4.99.4), encoded by ST3GAL1 or ST3GAL4 or ST3GAL2. Closed in the default model.
- monosialylgalactosylgloboside + UDP-N-acetyl-D-galactosamine → H+ + UDP + V3(NeuAc)2-Gb5Cer in the cytosol. MAR00814 (EC 2.4.99.8), encoded by ST8SIA1. Closed in the default model.
- globoside + UDP-N-acetyl-D-galactosamine → H+ + IV3GalNAca-Gb4Cer + UDP in the cytosol. MAR00810 (EC 2.4.1.88), encoded by GBGT1.
- H2O + IV3GalNAca-Gb4Cer → globoside + N-acetylgalactosamine in the cytosol. MAR00811 (EC 3.2.1.49), encoded by NAGA.

Genes: A4GALT, GLA, B3GALNT1, HEXB, HEXD, HEXA, B3GALT5, GBGT1, NAGA, ST3GAL1, ST3GAL4, ST3GAL2, ST8SIA1